Path2Models BMID000000142687: Nicotinate and nicotinamide metabolism
Organism: Streptococcus equi subsp. zooepidemicus (strain ATCC 35246 / C74-63)
11 reactions and 6 genes.
The model assigns no subsystems; reactions are grouped by the KEGG pathway of their KEGG reaction, so a group may be only a fragment of its pathway. Arrows are two-way because the pipeline did not curate directions.

reaction | equation | compartment | EC | gene rule | PMID
MNXR3856_i: Nicotinate D-ribonucleoside:orthophosphate ribosyltransferase | H(+) + nicotinate + alpha-D-ribose 1-phosphate(2-) ⇌ beta-D-ribosylnicotinate + phosphate | intracellular | 2.4.2.1 | SeseC_01519 | -
MNXR3870_i: Nicotinate D-ribonucleotide phosphohydrolase | nicotinate beta-D-ribonucleotide + H2O ⇌ beta-D-ribosylnicotinate + phosphate | intracellular | 3.1.3.5 | SeseC_01430 | -
MNXR55749_i: Nicotinate D-ribonucleotide:diphosphate phosphoribosyltransferase | H(+) + nicotinate + 5-phosphoribosyl diphosphate ⇌ diphosphate(3-) + nicotinate beta-D-ribonucleotide | intracellular | 2.4.2.11 | SeseC_02109 | -
MNXR3836_i: ATP:nicotinamide-nucleotide adenylyltransferase | H(+) + nicotinate beta-D-ribonucleotide + ATP ⇌ diphosphate(3-) + deamido-NAD(2-) | intracellular | 2.7.7.1, 2.7.7.18 | SeseC_02247 | -
MNXR3769_i: deamido-NAD+:ammonia ligase (AMP-forming) | H(+) + diphosphate(3-) + AMP + NAD(+) ⇌ NH4(+) + ATP + deamido-NAD(2-) | intracellular | 6.3.1.5, 6.3.5.1 | SeseC_02108 | -
MNXR33034_i: Deamido-NAD+:L-glutamine amido-ligase (AMP-forming) | H2O + ATP + deamido-NAD(2-) + L-glutamine zwitterion ⇌ H(+) + diphosphate(3-) + AMP + NAD(+) + L-glutamate | intracellular | 6.3.1.5, 6.3.5.1 | SeseC_02108 | -
MNXR3827_i: ATP:nicotinamide-nucleotide adenylyltransferase | H(+) + ATP + beta-nicotinamide D-ribonucleotide ⇌ diphosphate(3-) + NAD(+) | intracellular | 2.7.7.1, 2.7.7.18 | SeseC_02247 | -
MNXR3759_i: ATP:NAD+ 2'-phosphotransferase | H(+) + NADP(+) + ADP ⇌ ATP + NAD(+) | intracellular | 2.7.1.23 | SeseC_01370 | -
MNXR3771_i: NADPH:NAD+ oxidoreductase | NADPH + NAD(+) ⇌ NADH(2-) + NADP(+) | intracellular | 1.6.1.1, 1.6.1.2 | SeseC_01370 | -
MNXR15016_i: Nicotinamide ribonucleotide phosphohydrolase | H2O + beta-nicotinamide D-ribonucleotide ⇌ beta-nicotinamide D-riboside + phosphate | intracellular | 3.1.3.5 | SeseC_01430 | -
MNXR4360_i: N-Ribosylnicotinamide:orthophosphate ribosyltransferase | H(+) + nicotinamide + alpha-D-ribose 1-phosphate(2-) ⇌ beta-nicotinamide D-riboside + phosphate | intracellular | 2.4.2.1 | SeseC_01519 | -